Organism: Saccharomyces cerevisiae
Category: Metabolite Pathway / Metabolic

Summary:
The biosynthesis of cardiolipin (CL) begins in the endoplasmic reticulum. Glycerone phosphate interacts with an NADPH resulting in the release of NADP and glycerol 3-phosphate. Glycerol 3-phosphate reacts with glycerol-3-phosphate O-acyltransferase resulting in the release of 1-acyl-sn-glycerol 3-phosphate (lysophosphatidic acid or LysoPA). The resulting compound reacts with an acyl-CoA via lysophosphatidate acyltransferase, resulting in the release of a phosphatidic acid (PA or 1,2-diacyl-sn-glycerol 3-phosphate). Phosphatidic acid is transported to the mitochondrial outer membrane. Once in, it gets transported into the mitochondrial inner membrane. The phosphatidic acid reacts with cytidine triphosphate through a phosphatidate cytidyltransferase resulting in the release of a CDP-diacylglycerol (CDP-DG). The resulting compound reacts with a glycerol 3-phosphate through a CDP-diacylglycerol-glycerol-3-phosphate 3-phosphatidyltransferase resulting in the release of cytidine monophosphate and phosphatidylglycerophosphate (PGP). PGP reacts with phosphatidylglycerophosphatase GEP4 resulting in the release of phosphatidylglycerol (PG). PG reacts with a CDP-DG through a cardiolipin synthase resulting in the release of CL and cytidine monophosphate. Cardiolipin remodelling begins with the removal of an acyl chain to form 1-monolysocardiolipin (1-MLCL) via the lipase Cld1p. This is followed by the enzyme Taz1p transferring an acyl chain from a phospholipid (e.g. phosphatidylcholine) to reform cardiolipin.

Steps:
1. Hydrogen Ion + Glycerone phosphate + NADPH => NADP + Glycerol 3-phosphate
2. (2E)-Hexadecenoyl-CoA + Glycerol 3-phosphate => Coenzyme A + 1-palmitoylglycerol 3-phosphate; enzyme: Glycerol-3-phosphate O-acyltransferase (GPT2, SCT1)
3. Palmityl-CoA + 1-palmitoylglycerol 3-phosphate => Coenzyme A + PA(15:0/15:1(11Z)); enzyme: oleoyl-CoA: lysophosphatidate acyltransferase (LOA1, ALE1, TGL4, SLC1, TGL5)
4. Transport: PA(15:0/15:1(11Z)) [Mitochondrial Outer Membrane] => PA(15:0/15:1(11Z)) [Inner Membrane]; transporter: Ups1/Mdm35p heterodimer (UPS1, MDM35)
5. Transport: PA(15:0/15:1(11Z)) [Endoplasmic Reticulum] => PA(15:0/15:1(11Z)) [Mitochondrial Outer Membrane]; transporter: ERMES COMPLEX (MMM1, MDM12, MDM10, MDM34)
6. PA(15:0/15:1(11Z)) + Cytidine triphosphate + Hydrogen Ion => CDP-DG(15:0/15:1(11Z)) + Pyrophosphate; enzyme: Phosphatidate cytidylyltransferase (CDS1, TAM41); EC 2.7.7.41
7. CDP-DG(15:0/15:1(11Z)) + Glycerol 3-phosphate => Cytidine monophosphate + Hydrogen Ion + PGP(15:0/15:1(11Z)); enzyme: CDP-diacylglycerol--glycerol-3-phosphate 3-phosphatidyltransferase (PGS1); EC 2.7.8.5
8. Water + PGP(15:0/15:1(11Z)) => PG(15:0/15:1(11Z)) + Phosphate; enzyme: Phosphatidylglycerophosphatase GEP4, mitochondrial (GEP4); EC 3.1.3.27
9. PG(15:0/15:1(11Z)) + CDP-DG(15:1(11Z)/27:0) => Cytidine monophosphate + CL(15:0/15:1(11Z)/15:1(11Z)/27:0) + Hydrogen Ion; enzyme: Cardiolipin synthase (CMP-forming) (CRD1); EC 2.7.8.41
10. CL(15:0/15:1(11Z)/15:1(11Z)/27:0) => CL(15:0/15:1(11Z)/15:1(11Z)/27:0) (the change is not specified)
11. CL(15:0/15:1(11Z)/15:1(11Z)/27:0) => 1-MLCL(0:0/16:0/16:0/16:0); enzyme: lipase Cldp1 (CENPK1137D_3078)
12. 1-MLCL(0:0/16:0/16:0/16:0) => 2-MLCL(16:0/16:0/16:0/0:0)
13. 2-MLCL(16:0/16:0/16:0/0:0) => 2-MLCL(16:0/16:0/16:0/0:0) (the change is not specified)
14. 2-MLCL(16:0/16:0/16:0/0:0) => CL(15:0/15:1(11Z)/15:1(11Z)/27:0); enzyme: transacylase Taz1p (CENPK1137D_1833)

Proteins:
Glycerol-3-phosphate O-acyltransferase 2 (GPT2, P36148); Glycerol-3-phosphate O-acyltransferase 1 (SCT1, P32784); acyl-CoA:lyso-phospholipid acyltransferase (ALE1, Q08548); Probable 1-acyl-sn-glycerol-3-phosphate acyltransferase (SLC1, P33333); Lipase 4 (TGL4, P36165); Lysophosphatidic acid:oleoyl-CoA acyltransferase 1 (LOA1, Q06508); Lipase 5 (TGL5, Q12043); CDP-diacylglycerol--glycerol-3-phosphate 3-phosphatidyltransferase (PGS1, P25578); Phosphatidate cytidylyltransferase, mitochondrial (TAM41, P53230); Phosphatidylglycerophosphatase GEP4, mitochondrial (GEP4, P38812); Protein UPS1, mitochondrial (UPS1, Q05776); Mitochondrial distribution and morphology protein 34 (MDM34, P53083); Phosphatidate cytidylyltransferase (CDS1, P38221); Mitochondrial distribution and morphology protein 35 (MDM35, O60200); Maintenance of mitochondrial morphology protein 1 (MMM1, P41800); Mitochondrial distribution and morphology protein 10 (MDM10, P18409); Mitochondrial distribution and morphology protein 12 (MDM12, Q92328); Cardiolipin synthase (CMP-forming) (CRD1, Q07560); lipase Cldp1 (CENPK1137D_3078, N1P9W4); transacylase Taz1p (CENPK1137D_1833, N1NWI7)

Metabolites:
(2E)-Hexadecenoyl-CoA; 1-MLCL(0:0/16:0/16:0/16:0); 1-palmitoylglycerol 3-phosphate; 2-MLCL(16:0/16:0/16:0/0:0); CDP-DG(15:0/15:1(11Z)); CDP-DG(15:1(11Z)/27:0); CL(15:0/15:1(11Z)/15:1(11Z)/27:0); Coenzyme A; Cytidine monophosphate; Cytidine triphosphate; Glycerol 3-phosphate; Glycerone phosphate; Hydrogen Ion; NADP; NADPH; PA(15:0/15:1(11Z)); PG(15:0/15:1(11Z)); PGP(15:0/15:1(11Z)); Palmityl-CoA; Phosphate; Pyrophosphate; Water

References:
PMID 8196651, PMID 7961476, PMID 15210723, PMID 7476212, PMID 8789261, PMID 9169874, PMID 11544256, PMID 8196765, PMID 24374639, PMID 7608137, PMID 1332308, PMID 8972579, PMID 8203164

Pathway: Cardiolipin Biosynthesis CL(15:0/15:1(11Z)/15:1(11Z)/27:0) (SMP0010640, PW011498)